Folate Metabolism in Lactobacillus intestinalis DSM 6629
Subsystem of EMBL GEMs Lactobacillus intestinalis DSM 6629, a genome-scale metabolic model of Lactobacillus intestinalis DSM 6629. It holds 8 reactions and 6 genes.
The model file names no subsystems; reactions are grouped by the subsystem or pathway that their identifiers have in BiGG, VMH, KEGG or MetaCyc, so a group may be only a fragment of its pathway.

1. Dihydrofolate reductase
   7,8-Dihydrofolate + NADP+ <-> NADPH + Folate  (cytosol)
   Genes: KBW87_RS03675 [WP_057810976_1]

2. Formate-tetrahydrofolate ligase, EC 6.3.4.3
   ATP + Formate + 5,6,7,8-Tetrahydrofolate -> 10-Formyltetrahydrofolate + ADP + Phosphate  (cytosol)
   Genes: KBW87_RS03190 [WP_057810036_1] or KBW87_RS04140 [WP_057811161_1]

3. Methenyltetrahydrofolate cyclohydrolase, EC 3.5.4.9
   H2O + 5,10-Methenyltetrahydrofolate <-> 10-Formyltetrahydrofolate + H+  (cytosol)
   Genes: KBW87_RS03190 [WP_057810036_1] or KBW87_RS04140 [WP_057811161_1] or KBW87_RS09180 [WP_057811361_1]

4. Glycolaldehyde dehydrogenase, EC 1.2.1.21
   Glycolaldehyde + H2O + NAD+ -> Glycolate + 2 H+ + NADH  (cytosol)

5. Methylenetetrahydrofolate dehydrogenase (NADP), EC 1.5.1.5
   5,10-Methylenetetrahydrofolate + NADP+ <-> 5,10-Methenyltetrahydrofolate + NADPH  (cytosol)
   Genes: KBW87_RS03190 [WP_057810036_1] or KBW87_RS09180 [WP_057811361_1]

6. Tetrahydrofolate aminomethyltransferase, EC 2.1.2.10
   H2O + 5,10-Methenyltetrahydrofolate -> 5-Formyltetrahydrofolate + H+  (cytosol)
   Genes: glyA [WP_057811359_1]

7. Aminomethyltransferase, EC 2.1.2.10
   5-Formyltetrahydrofolate + H+ -> H2O + 5,10-Methenyltetrahydrofolate  (cytosol)
   Genes: KBW87_RS02940 [WP_057809955_1]

8. Methylenetetrahydrofolate dehydrogenase  NAD, EC 1.5.1.15
   5,10-Methylenetetrahydrofolate + NAD+ -> 5,10-Methenyltetrahydrofolate + NADH  (cytosol)
   Genes: KBW87_RS03190 [WP_057810036_1]

Genes: KBW87_RS03675, KBW87_RS02940, KBW87_RS03190, KBW87_RS04140, KBW87_RS09180, glyA